halo_keggmodel_40 (Halo-GEM), a genome-scale metabolic model of an organism that the file does not name: subsystems with one or two reactions

Atrazine degradation
- H2O + Urea <-> CO2 + 2 Ammonia in the system. Urea amidohydrolase (EC 3.5.1.5), encoded by g1696 or g1697 or g1698. Included by getKEGGModelFromOrganism (using HMMs)
- ATP + Urea + HCO3- <-> ADP + Orthophosphate + Urea-1-carboxylate in the system. Urea:carbon-dioxide ligase (ADP-forming) (EC 6.3.4.6), encoded by g1534. Included by getKEGGModelFromOrganism (using HMMs)

Carbapenem biosynthesis
- ATP + L-Glutamate <-> ADP + L-Glutamyl 5-phosphate in the system. ATP:L-glutamate 5-phosphotransferase (EC 2.7.2.11), encoded by g2233. Included by getKEGGModelFromOrganism (using HMMs)
- NADP+ + Orthophosphate + L-Glutamate 5-semialdehyde <-> NADPH + H+ + L-Glutamyl 5-phosphate in the system. L-glutamate-5-semialdehyde:NADP+ 5-oxidoreductase (phosphorylating) (EC 1.2.1.41), encoded by g3557. Included by getKEGGModelFromOrganism (using HMMs)

Neomycin, kanamycin and gentamicin biosynthesis
- ATP + D-Glucose <-> ADP + D-Glucose 6-phosphate in the system. ATP:D-glucose 6-phosphotransferase (EC 2.7.1.1, 2.7.1.2), encoded by g3433. Included by getKEGGModelFromOrganism (using HMMs)

D-Alanine metabolism
- L-Alanine <-> D-Alanine in the system. alanine racemase (EC 5.1.1.1), encoded by g0995 or g0499. Included by getKEGGModelFromOrganism (using HMMs)
- ATP + 2 D-Alanine <-> ADP + Orthophosphate + D-Alanyl-D-alanine in the system. D-alanine:D-alanine ligase (ADP-forming) (EC 6.3.2.4), encoded by g0353. Included by getKEGGModelFromOrganism (using HMMs)

Tropane, piperidine and pyridine alkaloid biosynthesis
- 2-Oxoglutarate + L-Phenylalanine <-> L-Glutamate + Phenylpyruvate in the system. L-Phenylalanine:2-oxoglutarate aminotransferase (EC 2.6.1.1, 2.6.1.5, 2.6.1.9, 2.6.1.57), encoded by g2312 or g3648 or g1277 or g2636. Included by getKEGGModelFromOrganism (using HMMs)
- H2O + (S)-2,3,4,5-Tetrahydropyridine-2-carboxylate <-> L-2-Aminoadipate 6-semialdehyde in the system. (S)-2-amino-6-oxohexanoate hydro-lyase (spontaneous) (EC 1.2.1.31, 1.4.1.18), no gene assigned. Included by getKEGGModelFromOrganism (using HMMs). Spontaneous reaction

Novobiocin biosynthesis
- 2-Oxoglutarate + L-Tyrosine <-> L-Glutamate + 3-(4-Hydroxyphenyl)pyruvate in the system. L-tyrosine:2-oxoglutarate aminotransferase (EC 2.6.1.1, 2.6.1.5, 2.6.1.9, 2.6.1.57), encoded by g2312 or g3648 or g1277 or g2636. Included by getKEGGModelFromOrganism (using HMMs)
- NAD+ + Prephenate <-> NADH + CO2 + H+ + 3-(4-Hydroxyphenyl)pyruvate in the system. Prephenate:NAD+ oxidoreductase(decarboxylating) (EC 1.3.1.12), encoded by g0038. Included by getKEGGModelFromOrganism (using HMMs)

Aflatoxin biosynthesis
- ATP + Acetyl-CoA + HCO3- <-> ADP + Orthophosphate + Malonyl-CoA in the system. acetyl-CoA:carbon-dioxide ligase (ADP-forming) (EC 6.4.1.2), encoded by g0255 or g0079 or g2476 or g3638 or g0078. Included by getKEGGModelFromOrganism (using HMMs)

Zeatin biosynthesis
- tRNA + Dimethylallyl diphosphate <-> Diphosphate + tRNA containing 6-isopentenyladenosine in the system. delta2-isopentenyl-diphosphate:tRNA isopentenyltransferase (EC 2.5.1.75), encoded by g0431. Included by getKEGGModelFromOrganism (using HMMs)

Acarbose and validamycin biosynthesis
- D-Glucose 1-phosphate + dTTP <-> Diphosphate + dTDP-glucose in the system. dTTP:alpha-D-glucose-1-phosphate thymidylyltransferase (EC 2.7.7.24), encoded by g0572 or g0541. Included by getKEGGModelFromOrganism (using HMMs)
- dTDP-glucose <-> H2O + dTDP-4-oxo-6-deoxy-D-glucose in the system. dTDPglucose 4,6-hydro-lyase (EC 4.2.1.46), encoded by g0574. Included by getKEGGModelFromOrganism (using HMMs)

Benzoxazinoid biosynthesis
- Indoleglycerol phosphate <-> D-Glyceraldehyde 3-phosphate + Indole in the system. (1S,2R)-1-C-(indol-3-yl)glycerol 3-phosphate D-glyceraldehyde-3-phosphate-lyase (EC 4.1.2.8, 4.2.1.20), encoded by g0783 or g3637 or g0784 or g3636. Included by getKEGGModelFromOrganism (using HMMs)

Furfural degradation
- ATP + CoA + 2-Furoate <-> Diphosphate + AMP + 2-Furoyl-CoA in the system. 2-furoate:CoA ligase (AMP-forming) (EC 6.2.1.31), encoded by g3296. Included by getKEGGModelFromOrganism (using HMMs)

Ethylbenzene degradation
- CoA + Benzoylacetyl-CoA <-> Acetyl-CoA + Benzoyl-CoA in the system. rxn03796 (EC 2.3.1.16, 2.3.1.-), encoded by g3298 or g3308 or g2206. Included by getKEGGModelFromOrganism (using HMMs)

Glycosphingolipid biosynthesis - globo and isoglobo series
- H2O + Globoside (G00094) <-> N-Acetyl-D-galactosamine + Globotriaosylceramide in the system. R05963_c (EC 3.2.1.52), encoded by g3682. Included by getKEGGModelFromOrganism (using HMMs)

Glycosphingolipid biosynthesis - ganglio series
- H2O + GM2 <-> N-Acetyl-D-galactosamine + GM3 (G00108) in the system. N-Acetyl-D-galactosaminyl-(N-acetylneuraminyl)-D-galactosyl-D- (EC 3.2.1.52), encoded by g3047. Included by getKEGGModelFromOrganism (using HMMs)

Penicillin and cephalosporin biosynthesis
- H2O + Penicillin <-> Penicilloic acid in the system. Penicillin hydrolase (EC 3.5.2.6), encoded by g0512 or g3618 or g1372. Included by getKEGGModelFromOrganism (using HMMs)

Biosynthesis of ansamycins
- D-Ribose 5-phosphate + Aminofructose 6-phosphate <-> Sedoheptulose 7-phosphate + Iminoerythrose 4-phosphate in the system. sedoheptulose-7-phosphate:D-glyceraldehyde-3-phosphate glycolaldehydetransferase; (EC 2.2.1.1), encoded by g1982. Included by getKEGGModelFromOrganism (using HMMs)

Naphthalene degradation
- NAD+ + 1-Hydroxymethylnaphthalene <-> NADH + H+ + 1-Naphthaldehyde in the system. 1-hydroxymethylnaphthalene:NAD+ oxidoreductase (EC 1.1.1.1), encoded by g0971 or g1067 or g0803 or g0176 or g1556 or g0814. Included by getKEGGModelFromOrganism (using HMMs)
- NAD+ + (2-Naphthyl)methanol <-> NADH + H+ + 2-Naphthaldehyde in the system. (2-naphthyl)methanol:NAD+ oxidoreductase (EC 1.1.1.1), encoded by g0971 or g1067 or g0803 or g0176 or g1556 or g0814. Included by getKEGGModelFromOrganism (using HMMs)

Linoleic acid metabolism
- H2O + Phosphatidylcholine <-> Linoleate + 1-Acyl-sn-glycero-3-phosphocholine in the system. phosphatidylcholine 2-acylhydrolase (EC 3.1.1.4), encoded by g3182. Included by getKEGGModelFromOrganism (using HMMs)

Biosynthesis of enediyne antibiotics
- NADPH + Acetyl-CoA + H+ + 3 Malonyl-CoA <-> H2O + NADP+ + 4 CoA + 3 CO2 + 6-Methylsalicylate in the system. acyl-CoA:malonyl-CoA C-acyltransferase (decarboxylating, oxoacyl-reducing, thioester-hydrolysing and cyclizing) (EC 2.3.1.165), encoded by g0532. Included by getKEGGModelFromOrganism (using HMMs)
- 2 NADPH + Acetyl-CoA + 2 H+ + 5 Malonyl-CoA <-> 3 H2O + 2 NADP+ + 6 CoA + 5 CO2 + 2-Hydroxy-5-methyl-1-naphthoate in the system. malonyl-CoA:acetyl-CoA malonyltransferase (2-hydroxy-5-methyl-1-naphthoic acid forming) (EC 2.3.1.237), encoded by g0532. Included by getKEGGModelFromOrganism (using HMMs)

Ether lipid metabolism
- H2O + O-1-Alk-1-enyl-2-acyl-sn-glycero-3-phosphoethanolamine <-> Carboxylate + 1-(1-Alkenyl)-sn-glycero-3-phosphoethanolamine in the system. plasmenylethanolamine 2-acylhydrolase (EC 3.1.1.4), encoded by g3182. Included by getKEGGModelFromOrganism (using HMMs)
- H2O + 1-Radyl-2-acyl-sn-glycero-3-phosphocholine <-> Carboxylate + 1-Organyl-2-lyso-sn-glycero-3-phosphocholine in the system. plasmanylcholine 2-acylhydrolase (EC 3.1.1.4), encoded by g3182. Included by getKEGGModelFromOrganism (using HMMs)

Fluorobenzoate degradation
- 3-Fluoro-cis,cis-muconate <-> 4-Fluoromuconolactone in the system. 4-fluoromuconolactone lyase (decyclizing) (EC 5.5.1.1), encoded by g1609. Included by getKEGGModelFromOrganism (using HMMs)

Insect hormone biosynthesis
- H2O + NAD+ + 2-trans,6-trans-Farnesal -> NADH + H+ + Farnesoic acid in the system. farnesal:NAD+ oxidoreductase (EC 1.2.1.3), encoded by g1006. Included by getKEGGModelFromOrganism (using HMMs)

Various types of N-glycan biosynthesis
- H2O + G13056 <-> N-Acetyl-D-glucosamine + G10665 in the system. R11316 (EC 3.2.1.52), encoded by g3047. Included by getKEGGModelFromOrganism (using HMMs)

Prodigiosin biosynthesis
- Glycine + Malonyl-CoA + Dodecanoic acid <-> 2 H2O + CoA + 2 CO2 + 4-Keto-2-undecylpyrroline in the system. R11664, encoded by g0533. Included by getKEGGModelFromOrganism (using HMMs)
- Acetyl-CoA + Malonyl-CoA <-> Dodecanoyl-[acyl-carrier protein] in the system. R11671, encoded by g3921 or g0321 or g0091 or g2736 or g3283 or g2512 or g2857 or g3886 or g0106 or g0322. Included by getKEGGModelFromOrganism (using HMMs)

Lipoarabinomannan (LAM) biosynthesis
- GDP-D-mannose + Triacylated phosphatidyl-myo-inositol dimannoside <-> GDP (G10620) + Triacylated phosphatidyl-myo-inositol trimannoside in the system. R11994 (EC 2.4.1.-), encoded by g2180 or g3037. Included by getKEGGModelFromOrganism (using HMMs)
- GDP-D-mannose + Tetraacylated phosphatidyl-myo-inositol dimannoside -> GDP (G10620) + Tetraacylated phosphatidyl-myo-inositol trimannoside in the system. R11995 (EC 2.4.1.-), encoded by g2180 or g3037. Included by getKEGGModelFromOrganism (using HMMs)

Monoterpenoid biosynthesis
- 1,6,6-Trimethyl-2,7-dioxabicyclo[3.2.2]nonan-3-one <-> 4,5-Dihydro-5,5-dimethyl-4-(3-oxobutyl)furan-2(3H)-one in the system. rxn11611, no gene assigned. Included by getKEGGModelFromOrganism (using HMMs). Spontaneous reaction